One subsystem of Phenylobacterium-zucineum (paromita98/RECONSTRUCTION-OF-GENOME-SCALE-METABOLIC-MODEL), a genome-scale metabolic model of Phenylobacterium zucineum: 9 reactions and 4 genes.

1. N6-(1,2-dicarboxyethyl)AMP AMP-lyase (fumarate-forming), EC 4.3.2.2
   Adenylosuccinate ⇌ AMP + Fumarate  (cytosol)
   Genes: NC_011144_1_1134761_1133478

2. 1-(5'-Phosphoribosyl)-5-amino-4-(N-succinocarboxamide)-imidazole AMP-lyase, EC 4.3.2.2
   SAICAR ⇌ H+ + Fumarate + AICAR  (cytosol)
   Genes: NC_011144_1_1134761_1133478

3. 10-Formyltetrahydrofolate:5'-phosphoribosyl-5-amino-4-imidazolecarboxamide formyltransferase, EC 2.1.2.3
   10-Formyltetrahydrofolate + AICAR ⇌ Tetrahydrofolate + FAICAR  (cytosol)
   Genes: NC_011144_1_3959349_3957796

4. IMP 1,2-hydrolase (decyclizing), EC 3.5.4.10
   H2O + IMP ⇌ FAICAR  (cytosol)
   Genes: NC_011144_1_3959349_3957796

5. 5-amino-1-(5-phospho-D-ribosyl)imidazole:carbon-dioxide ligase (ADP-forming), EC 6.3.4.18
   ATP + H2CO3 + AIR → H+ + ADP + Phosphate + 5-phosphoribosyl-5-carboxyaminoimidazole  (cytosol)
   Genes: NC_011144_1_3728937_3727915

6. 5-carboxyamino-1-(5-phospho-D-ribosyl)imidazole carboxymutase, EC 5.4.99.18
   5-phosphoribosyl-5-carboxyaminoimidazole ⇌ 5'-Phosphoribosyl-4-carboxy-5-aminoimidazole  (cytosol)

7. 1-(5-Phosphoribosyl)-5-amino-4-carboxyimidazole:L-aspartate ligase (ADP-forming), EC 6.3.2.6
   ATP + L-Aspartate + 5'-Phosphoribosyl-4-carboxy-5-aminoimidazole → H+ + ADP + Phosphate + SAICAR  (cytosol)
   Genes: NC_011144_1_1131360_1130608

8. NCAIR synthetase and NCAIR mutase, EC 6.3.4.18
   ATP + H2CO3 + AIR → H+ + ADP + Phosphate + 5'-Phosphoribosyl-4-carboxy-5-aminoimidazole  (cytosol)
   Genes: NC_011144_1_3728937_3727915

9. phosphoribosylaminoimidazole carboxylase (ATP-dependent), EC 6.3.4.18
   CO2 + H2O + ATP + AIR → 2 H+ + ADP + Phosphate + 5'-Phosphoribosyl-4-carboxy-5-aminoimidazole  (cytosol)
   Genes: NC_011144_1_3728937_3727915

Subsystem: inosine-5'-phosphate biosynthesis I